One subsystem of AGORA2 Clostridioides difficile M68, a genome-scale metabolic model of Clostridioides difficile M68, version 2.01: 14 reactions and 16 genes.

1. 2-Hydroxybutyrate:NAD+ Oxidoreductase, EC 1.1.1.27
   2-Hydroxybutyrate + NAD+ <-> 2-Oxobutanoate + H+ + NADH  (cytosol)
   Genes: WP_003430565.1 or CDM68_RS11150
   Rhea 36374; KEGG R01000; MetaNetX MNXR94796

2. 2-Oxobutanoate formate lyase, EC 2.3.1.54
   2-Oxobutanoate + CoA -> Formate + Propanoyl-CoA  (cytosol)
   Genes: CDM68_RS05500 or CDM68_RS00980 or CDM68_RS16990 or CDM68_RS04190
   MetaNetX MNXR3938

3. 2-Methylcitrate Synthase, EC 2.3.3.5
   H2O + Oxaloacetate + Propanoyl-CoA -> 2-methylcitrate(3-) + CoA + H+  (cytosol)
   Rhea 23783; KEGG R00931; MetaNetX MNXR101417

4. 2-methylcitrate dehydratase, EC 4.2.1.79
   2-methylcitrate(3-) -> (Z)-but-2-ene-1,2,3-tricarboxylate + H2O  (cytosol)
   MetaNetX MNXR33677

5. 2-Methylisocitrate Dehydratase, EC 4.2.1.99
   (Z)-but-2-ene-1,2,3-tricarboxylate + H2O <-> (2S,3R)-3-hydroxybutane-1,2,3-tricarboxylate  (cytosol)
   MetaNetX MNXR3548

6. methylisocitrate lyase, EC 4.1.3.30
   (2S,3R)-3-hydroxybutane-1,2,3-tricarboxylate <-> Pyruvate + Succinate  (cytosol)
   MetaNetX MNXR3442

7. Malonyl CoA pyruvate carboxytransferase
   Malonyl-CoA + Pyruvate <-> Acetyl-CoA + Oxaloacetate  (cytosol)
   Genes: CDM68_RS01110 or WP_003425362.1
   MetaNetX MNXR14578

8. S 2 Methyl 3 oxopropanoyl CoA pyruvate carboxyltransferase
   (S)-methylmalonyl-CoA(5-) + Pyruvate <-> Oxaloacetate + Propanoyl-CoA  (cytosol)
   Genes: CDM68_RS01110 or WP_003425362.1
   MetaNetX MNXR84576

9. Propanoyl-CoA:acetyl-CoA C-acyltransferase
   choloyl-CoA(4-) + Propanoyl-CoA <-> 3alpha,7alpha,12alpha-trihydroxy-24-oxo-5beta-cholestan-26-oyl-CoA(4-) + CoA  (cytosol)
   Genes: CDM68_RS08740

10. Phosphate acetyltransferase, EC 2.3.1.8
   phosphate + Propanoyl-CoA -> CoA + Propanoyl phosphate  (cytosol)
   MetaNetX MNXR4501

11. Propionate kinase, EC 2.7.2.1
   ADP + Propanoyl phosphate <-> ATP + Propionate  (cytosol)
   Genes: CDM68_RS05795 or KNZ77_RS05735
   MetaNetX MNXR4375

12. Acetoacetyl Coenzyme A:Acetate Coa-Transferase, EC 6.2.1.16
   Acetoacetate + ATP + CoA -> Acetoacetyl-CoA + AMP + Diphosphate  (cytosol)
   Genes: CDM68_RS14985 and unknown gene
   Rhea 16120; KEGG R01357; MetaNetX MNXR95136

13. ATP:branched-chain-fatty-acid 1-phosphotransferase
   ATP + H+ + Isobutyrate, 2-Methylpropanoate <-> 2-Methylpropanoyl phosphate + ADP  (cytosol)
   Genes: WP_003424287.1 or WP_003428226.1

14. 3-Oxopropanoate:NADP+ oxidoreductase (decarboxylating, CoA-acetylating)
   CoA + 3-oxopropanoate + NADP+ <-> H+ + Malonyl-CoA + NADPH  (cytosol)
   Genes: WP_003428055.1 or CDM68_RS16685
   MetaNetX MNXR8994

Subsystem: Propanoate metabolism